Cardiolipin Biosynthesis CL(10:0/13:0/a-17:0/a-25:0) (SMP0177233, PW178925)

Organism: Homo sapiens
Category: Metabolic

Description:
Cardiolipin (CL) is an important component of the inner mitochondrial membrane where it constitutes about 20% of the total lipid composition. It is essential for the optimal function of numerous enzymes that are involved in mitochondrial energy metabolism (Wikipedia). Cardiolipin biosynthesis occurs mainly in the mitochondria, but there also exists an alternative synthesis route for CDP-diacylglycerol that takes place in the endoplasmic reticulum. This second route may supplement this pathway. All membrane-localized enzymes are coloured dark green in the image. First, dihydroxyacetone phosphate (or glycerone phosphate) from glycolysis is used by the cytosolic enzyme glycerol-3-phosphate dehydrogenase [NAD(+)] to synthesize sn-glycerol 3-phosphate. Second, the mitochondrial outer membrane enzyme glycerol-3-phosphate acyltransferase esterifies an acyl-group to the sn-1 position of sn-glycerol 3-phosphate to form 1-acyl-sn-glycerol 3-phosphate (lysophosphatidic acid or LPA). Third, the enzyme 1-acyl-sn-glycerol-3-phosphate acyltransferase converts LPA into phosphatidic acid (PA or 1,2-diacyl-sn-glycerol 3-phosphate) by esterifying an acyl-group to the sn-2 position of the glycerol backbone. PA is then transferred to the inner mitochondrial membrane to continue cardiolipin synthesis. Fourth, magnesium-dependent phosphatidate cytidylyltransferase catalyzes the conversion of PA into CDP-diacylglycerol. Fifth, CDP-diacylglycerol--glycerol-3-phosphate 3-phosphatidyltransferase synthesizes phosphatidylglycerophosphate (PGP). Sixth, phosphatidylglycerophosphatase and protein-tyrosine phosphatase dephosphorylates PGP to form phosphatidylglycerol (PG). Last, cardiolipin synthase catalyzes the synthesis of cardiolipin by transferring a phosphatidyl group from a second CDP-diacylglycerol to PG. It requires a divalent metal cation cofactor.

Reactions among these elements:
1. Dihydroxyacetone phosphate + NADH => Glycerol 3-phosphate + NAD; catalysed by Glycerol-3-phosphate dehydrogenase [NAD(+)], cytoplasmic (GPD1)
2. Decanoyl-CoA + Glycerol 3-phosphate => Coenzyme A + LysoPA(10:0/0:0); catalysed by Glycerol-3-phosphate acyltransferase (GPAM), glycerol-3-phosphate acyltransferase
3. LysoPA(10:0/0:0) + Tridecanoyl-CoA => Coenzyme A + PA(10:0/13:0); catalysed by 1-Acyl-sn-glycerol-3-phosphate acyltransferase epsilon

Proteins:
Glycerol-3-phosphate dehydrogenase [NAD(+)], cytoplasmic (GPD1, P21695); 1-Acyl-sn-glycerol-3-phosphate acyltransferase epsilon (AGPAT5, Q9NUQ2); Phosphatidate cytidylyltransferase 2 (CDS2, O95674); CDP-diacylglycerol--glycerol-3-phosphate 3-phosphatidyltransferase, mitochondrial (PGS1, Q32NB8); Phosphatidylglycerophosphatase and protein-tyrosine phosphatase 1 (PTPMT1, Q8WUK0); Cardiolipin synthase (CRLS1, Q9UJA2); Glycerol-3-phosphate acyltransferase

Genes in the diagram:
GPAM

Metabolites:
CDP-DG(a-17:0/a-25:0); Coenzyme A; Cytidine monophosphate; Cytidine triphosphate; Decanoyl-CoA; Dihydroxyacetone phosphate; Glycerol 3-phosphate; Hydrogen Ion; LysoPA(10:0/0:0); NAD; NADH; PA(10:0/13:0); PG(16:0/16:0); Phosphate; Pyrophosphate; Tridecanoyl-CoA; Water

References:
PMID 16678169, PMID 21173190, PMID 22409430, PMID 16460752, PMID 24549054, PMID 7772607, PMID 14702039, PMID 17974005